A KEGG organism pathway
Organism: Vibrio sp. J383 (Prokaryotes > Bacteria > other Gammaproteobacteria > Vibrio)
Derived from the reference map by orthology, which does not show that the pathway is active here.
Only part of this genome's gene assignments is listed here. (part 3 of 5)

[Reaction sequence 40]
8) 7-Cyano-7-carbaguanine <=> 7-Aminomethyl-7-carbaguanine. 7-Aminomethyl-7-carbaguanine + 2 NADP+ <=> 7-Cyano-7-carbaguanine + 2 NADPH + 2 H+ (R07605, EC 1.7.1.13). Catalysed by 7-cyano-7-deazaguanine reductase: queF (M4S28_13815).

[Reaction sequence 41 (genes listed for only part of it)]
1) GTP <=> 2,5-Diamino-6-(5-phospho-D-ribosylamino)pyrimidin-4(3H)-one. GTP + 4 H2O <=> Formate + 2,5-Diamino-6-(5-phospho-D-ribosylamino)pyrimidin-4(3H)-one + 2 Orthophosphate (R00425, EC 3.5.4.25). Catalysed by 3,4-dihydroxy 2-butanone 4-phosphate synthase / GTP cyclohydrolase II: ribBA (M4S28_13920).
2) 2,5-Diamino-6-(5-phospho-D-ribosylamino)pyrimidin-4(3H)-one <=> 5-Amino-6-(5'-phosphoribosylamino)uracil. 2,5-Diamino-6-(5-phospho-D-ribosylamino)pyrimidin-4(3H)-one + H2O <=> 5-Amino-6-(5'-phosphoribosylamino)uracil + Ammonia (R03459, EC 3.5.4.26). Catalysed by diaminohydroxyphosphoribosylaminopyrimidine deaminase / 5-amino-6-(5-phosphoribosylamino)uracil reductase: ribD (M4S28_13930).
3) 5-Amino-6-(5'-phosphoribosylamino)uracil <=> 5-Amino-6-(5'-phospho-D-ribitylamino)uracil. 5-Amino-6-(5'-phospho-D-ribitylamino)uracil + NADP+ <=> 5-Amino-6-(5'-phosphoribosylamino)uracil + NADPH + H+ (R03458, EC 1.1.1.193). Catalysed by diaminohydroxyphosphoribosylaminopyrimidine deaminase / 5-amino-6-(5-phosphoribosylamino)uracil reductase: ribD.
4) 5-Amino-6-(5'-phospho-D-ribitylamino)uracil <=> 5-Amino-6-(1-D-ribitylamino)uracil. 5-Amino-6-(5'-phospho-D-ribitylamino)uracil + H2O <=> 5-Amino-6-(1-D-ribitylamino)uracil + Orthophosphate (R07280, EC 3.1.3.104). Catalysed by FMN hydrolase / 5-amino-6-(5-phospho-D-ribitylamino)uracil phosphatase: yigB (M4S28_00765).
5) New starting compound: D-Ribulose 5-phosphate <=> L-3,4-Dihydroxybutan-2-one 4-phosphate. D-Ribulose 5-phosphate <=> L-3,4-Dihydroxybutan-2-one 4-phosphate + Formate (R07281, EC 4.1.99.12). Catalysed by 3,4-dihydroxy 2-butanone 4-phosphate synthase: ribB (M4S28_16800); 3,4-dihydroxy 2-butanone 4-phosphate synthase / GTP cyclohydrolase II: ribBA.
6) 5-Amino-6-(1-D-ribitylamino)uracil + L-3,4-Dihydroxybutan-2-one 4-phosphate <=> 6,7-Dimethyl-8-(D-ribityl)lumazine. 5-Amino-6-(1-D-ribitylamino)uracil + L-3,4-Dihydroxybutan-2-one 4-phosphate <=> 6,7-Dimethyl-8-(D-ribityl)lumazine + 2 H2O + Orthophosphate (R04457, EC 2.5.1.78). Catalysed by 6,7-dimethyl-8-ribityllumazine synthase: ribE (M4S28_13915).
7) 6,7-Dimethyl-8-(D-ribityl)lumazine <=> Riboflavin. Reaction R00066.
8) Riboflavin <=> FMN. Reaction R00549.
9) FMN <=> FAD. Reaction R00161.

[Reaction sequence 42 (genes listed for only part of it)]
1) Glycine <=> L-Serine. 5,10-Methylenetetrahydrofolate + Glycine + H2O <=> Tetrahydrofolate + L-Serine (R00945, EC 2.1.2.1). Catalysed by glycine hydroxymethyltransferase: M4S28_13720.
2) L-Serine <=> Hydroxypyruvate. L-Serine + Glyoxylate <=> Hydroxypyruvate + Glycine (R00588, EC 2.6.1.45). Catalysed by alanine-glyoxylate transaminase / serine-glyoxylate transaminase / serine-pyruvate transaminase: M4S28_02875.
3) Hydroxypyruvate <=> D-Glycerate. Reaction R01388.
4) D-Glycerate <=> 2-Phospho-D-glycerate. Reaction R08572.
5) 2-Phospho-D-glycerate <=> Phosphoenolpyruvate. Reaction R00658 (eno), as in step 2 of reaction sequence 7.
6) Phosphoenolpyruvate <=> Oxaloacetate. Orthophosphate + Oxaloacetate <=> H2O + Phosphoenolpyruvate + CO2 (R00345, EC 4.1.1.31). Catalysed by phosphoenolpyruvate carboxylase: ppc (M4S28_16360).
7) Oxaloacetate <=> (S)-Malate. Reaction R00342 (mdh), as in step 8 of reaction sequence 8.
8) (S)-Malate <=> L-Malyl-CoA. Reaction R01256.
9) L-Malyl-CoA <=> Glyoxylate. Reaction R00473.
10) Glyoxylate <=> Glycine. Reaction R00588 (M4S28_02875), as in step 2 of reaction sequence 42.

[Reaction sequence 43 (genes listed for only part of it)]
1) L-Glutamate <=> N-Acetyl-L-glutamate. Acetyl-CoA + L-Glutamate <=> CoA + N-Acetyl-L-glutamate (R00259, EC 2.3.1.1). Catalysed by argininosuccinate lyase / amino-acid N-acetyltransferase: argH (M4S28_16335); amino-acid N-acetyltransferase: argA (M4S28_04615).
2) N-Acetyl-L-glutamate <=> N-Acetyl-L-glutamate 5-phosphate. ATP + N-Acetyl-L-glutamate <=> ADP + N-Acetyl-L-glutamate 5-phosphate (R02649, EC 2.7.2.8). Catalysed by acetylglutamate kinase: argB (M4S28_16345).
3) N-Acetyl-L-glutamate 5-phosphate <=> N-Acetyl-L-glutamate 5-semialdehyde. N-Acetyl-L-glutamate 5-semialdehyde + Orthophosphate + NADP+ <=> N-Acetyl-L-glutamate 5-phosphate + NADPH + H+ (R03443, EC 1.2.1.38). Catalysed by N-acetyl-gamma-glutamyl-phosphate reductase: argC (M4S28_16350).
4) N-Acetyl-L-glutamate 5-semialdehyde <=> N-Acetylornithine. N-Acetylornithine + 2-Oxoglutarate <=> N-Acetyl-L-glutamate 5-semialdehyde + L-Glutamate (R02283, EC 2.6.1.11). Catalysed by acetylornithine/N-succinyldiaminopimelate aminotransferase: M4S28_16225.
5) N-Acetylornithine <=> L-Ornithine. Reaction R00669 or R02282.

[Reaction sequence 44 (genes listed for only part of it)]
1) L-Valine <=> 3-Methyl-2-oxobutanoic acid. Reaction R01214.
2) 3-Methyl-2-oxobutanoic acid <=> 2-Dehydropantoate. 5,10-Methylenetetrahydrofolate + 3-Methyl-2-oxobutanoic acid + H2O <=> Tetrahydrofolate + 2-Dehydropantoate (R01226, EC 2.1.2.11). Catalysed by 3-methyl-2-oxobutanoate hydroxymethyltransferase: panB (M4S28_14630).
3) 2-Dehydropantoate <=> (R)-Pantoate. (R)-Pantoate + NADP+ <=> 2-Dehydropantoate + NADPH + H+ (R02472, EC 1.1.1.169). Catalysed by 2-dehydropantoate 2-reductase: panE (M4S28_04645).
4) New starting compound: L-Aspartate <=> beta-Alanine. L-Aspartate <=> beta-Alanine + CO2 (R00489, EC 4.1.1.11). Catalysed by aspartate 1-decarboxylase: panP (M4S28_07445).
5) (R)-Pantoate + beta-Alanine <=> Pantothenate. ATP + (R)-Pantoate + beta-Alanine <=> AMP + Diphosphate + Pantothenate (R02473, EC 6.3.2.1). Catalysed by pantoate--beta-alanine ligase: panC (M4S28_14635).

[Reaction sequence 45 (genes listed for only part of it)]
1) Xanthine <=> Urate. Reaction R02103 or R02107.
2) Urate <=> 5-Hydroxyisourate. Reaction R02106 or R09514.
3) 5-Hydroxyisourate <=> 5-Hydroxy-2-oxo-4-ureido-2,5-dihydro-1H-imidazole-5-carboxylate. 5-Hydroxyisourate + H2O <=> 5-Hydroxy-2-oxo-4-ureido-2,5-dihydro-1H-imidazole-5-carboxylate (R06601, EC 3.5.2.17). Catalysed by 5-hydroxyisourate hydrolase: uraH (M4S28_17650).
4) 5-Hydroxy-2-oxo-4-ureido-2,5-dihydro-1H-imidazole-5-carboxylate <=> (S)-Allantoin. 5-Hydroxy-2-oxo-4-ureido-2,5-dihydro-1H-imidazole-5-carboxylate <=> (S)-Allantoin + CO2 (R06604, EC 4.1.1.97). Catalysed by 2-oxo-4-hydroxy-4-carboxy-5-ureidoimidazoline decarboxylase: uraD (M4S28_17640).
5) (S)-Allantoin <=> Allantoate. (S)-Allantoin + H2O <=> Allantoate (R02425, EC 3.5.2.5). Catalysed by allantoinase: puuE (M4S28_17645).
6) Allantoate <=> Urea. Allantoate + H2O <=> (S)-Ureidoglycolate + Urea (R02422, EC 3.5.3.4). Catalysed by allantoicase: alc (M4S28_17635).

[Reaction sequence 46 (genes listed for only part of it)]
1) GTP <=> (8S)-3',8-Cyclo-7,8-dihydroguanosine 5'-triphosphate. GTP + S-Adenosyl-L-methionine + Reduced acceptor <=> (8S)-3',8-Cyclo-7,8-dihydroguanosine 5'-triphosphate + 5'-Deoxyadenosine + L-Methionine + Acceptor (R09394, EC 4.1.99.22). Catalysed by GTP 3',8-cyclase: moaA (M4S28_12475).
2) (8S)-3',8-Cyclo-7,8-dihydroguanosine 5'-triphosphate <=> Precursor Z. (8S)-3',8-Cyclo-7,8-dihydroguanosine 5'-triphosphate + H2O <=> Precursor Z + Diphosphate (R11372, EC 4.6.1.17). Catalysed by cyclic pyranopterin monophosphate synthase: moaC (M4S28_12465).
3) Precursor Z <=> Molybdopterin. Precursor Z + 2 Thiocarboxy-[sulfur-carrier protein] <=> Molybdopterin + 2 Sulfur-carrier protein (R09395, EC 2.8.1.12). Catalysed by molybdopterin synthase catalytic subunit: moaE (M4S28_12455).
4) Molybdopterin <=> Adenylated molybdopterin. ATP + Molybdopterin <=> Diphosphate + Adenylated molybdopterin (R09726, EC 2.7.7.75). Catalysed by molybdopterin adenylyltransferase: moaB (M4S28_12470).
5) Adenylated molybdopterin <=> Molybdoenzyme molybdenum cofactor. Reaction R09735.

[Reaction sequence 47 (genes listed for only part of it)]
1) AMP <=> IMP. Reaction R00181.
2) IMP <=> Inosine. IMP + H2O <=> Inosine + Orthophosphate (R01126, EC 3.1.3.5). Catalysed by 5'/3'-nucleotidase: surE (M4S28_15000); 5'-nucleotidase / UDP-sugar diphosphatase: ushA (M4S28_04555), ushA (M4S28_05010).
3) From the substrate of step 1: AMP <=> Adenosine. AMP + H2O <=> Adenosine + Orthophosphate (R00183, EC 3.1.3.5). Catalysed by 5'/3'-nucleotidase: surE; 5'-nucleotidase / UDP-sugar diphosphatase: ushA.
4) Adenosine <=> Inosine. Adenosine + H2O <=> Inosine + Ammonia (R01560, EC 3.5.4.4). Catalysed by adenosine deaminase: add (M4S28_19195).
5) Inosine <=> Hypoxanthine. Inosine + Orthophosphate <=> Hypoxanthine + alpha-D-Ribose 1-phosphate (R01863, EC 2.4.2.1). Catalysed by purine-nucleoside phosphorylase: deoD (M4S28_14260), deoD (M4S28_19940).
6) Hypoxanthine <=> Xanthine. Reaction R01768 or R01769.
7) Xanthine <=> Urate. Reaction R02103 or R02107.

[Reaction sequence 48]
1) Chorismate <=> Prephenate. Reaction R01715 (pheA, tyrA), as in step 1 of reaction sequence 23.
2) Prephenate <=> 3-(4-Hydroxyphenyl)pyruvate. Prephenate + NAD+ <=> 3-(4-Hydroxyphenyl)pyruvate + CO2 + NADH + H+ (R01728, EC 1.3.1.12). Catalysed by chorismate mutase / prephenate dehydrogenase: tyrA.
3) 3-(4-Hydroxyphenyl)pyruvate <=> L-Tyrosine. L-Tyrosine + 2-Oxoglutarate <=> 3-(4-Hydroxyphenyl)pyruvate + L-Glutamate (R00734, EC 2.6.1.9). Catalysed by histidinol-phosphate aminotransferase: hisC.

[Reaction sequence 49 (genes listed for only part of it)]
1) IMP <=> Xanthosine 5'-phosphate. Reaction R01130.
2) Xanthosine 5'-phosphate <=> GMP. ATP + Xanthosine 5'-phosphate + Ammonia <=> AMP + Diphosphate + GMP (R01230, EC 6.3.5.2). Catalysed by GMP synthase (glutamine-hydrolysing): guaA (M4S28_04370). Alternatively: ATP + Xanthosine 5'-phosphate + L-Glutamine + H2O <=> AMP + Diphosphate + GMP + L-Glutamate (R01231, EC 6.3.5.2). Catalysed by GMP synthase (glutamine-hydrolysing): guaA.
3) GMP <=> GDP. Reaction R00332.
4) GDP <=> GTP. ATP + GDP <=> ADP + GTP (R00330, EC 2.7.4.6). Catalysed by nucleoside-diphosphate kinase: ndk.

[Reaction sequence 50 (genes listed for only part of it)]
1) UMP <=> UDP. ATP + UMP <=> ADP + UDP (R00158, EC 2.7.4.22). Catalysed by uridylate kinase: pyrH (M4S28_13595).
2) UDP <=> UTP. ATP + UDP <=> ADP + UTP (R00156, EC 2.7.4.6). Catalysed by nucleoside-diphosphate kinase: ndk.
3) UTP <=> CTP. Reaction R00571 or R00573.
4) CTP <=> CDP. ATP + CDP <=> ADP + CTP (R00570, EC 2.7.4.6). Catalysed by nucleoside-diphosphate kinase: ndk.

[Reaction sequence 51 (genes listed for only part of it)]
1) Tetrahydrofolate <=> 5,10-Methylenetetrahydrofolate. Reaction R00945 (M4S28_13720), as in step 1 of reaction sequence 42.
2) 5,10-Methylenetetrahydrofolate <=> 5,10-Methenyltetrahydrofolate. 5,10-Methylenetetrahydrofolate + NADP+ <=> 5,10-Methenyltetrahydrofolate + NADPH (R01220, EC 1.5.1.5). Catalysed by methylenetetrahydrofolate dehydrogenase (NADP+) / methenyltetrahydrofolate cyclohydrolase: folD (M4S28_12915).
3) 5,10-Methenyltetrahydrofolate <=> 10-Formyltetrahydrofolate. 5,10-Methenyltetrahydrofolate + H2O <=> 10-Formyltetrahydrofolate + H+ (R01655, EC 3.5.4.9). Catalysed by methylenetetrahydrofolate dehydrogenase (NADP+) / methenyltetrahydrofolate cyclohydrolase: folD.
4) 10-Formyltetrahydrofolate <=> Tetrahydrofolate. Reaction R00943.

[Reaction sequence 52 (genes listed for only part of it)]
1) L-Aspartate <=> Iminoaspartate. Reaction R00481 or R07410 or R07407.
2) Iminoaspartate <=> Quinolinate. Quinolinate + 2 H2O + Orthophosphate <=> Iminoaspartate + Glycerone phosphate (R04292, EC 2.5.1.72). Catalysed by quinolinate synthase: nadA (M4S28_11800).
3) Quinolinate <=> Nicotinate D-ribonucleotide. Nicotinate D-ribonucleotide + Diphosphate + CO2 <=> Quinolinate + 5-Phospho-alpha-D-ribose 1-diphosphate (R03348, EC 2.4.2.19). Catalysed by nicotinate-nucleotide pyrophosphorylase (carboxylating): nadC (M4S28_14695).
4) Nicotinate D-ribonucleotide <=> Deamino-NAD+. Reaction R03005.
5) Deamino-NAD+ <=> NAD+. ATP + Deamino-NAD+ + Ammonia <=> AMP + Diphosphate + NAD+ (R00189, EC 6.3.1.5). Catalysed by NAD+ synthase: nadE (M4S28_20400).

[Reaction sequence 53 (genes listed for only part of it)]
1) Pyruvate <=> (R)-2-Methylmalate. Reaction R07399.
2) (R)-2-Methylmalate <=> 2-Methylmaleate. (R)-2-Methylmalate <=> 2-Methylmaleate + H2O (R03896, EC 4.2.1.35). Catalysed by 3-isopropylmalate/(R)-2-methylmalate dehydratase large subunit: leuC; 3-isopropylmalate/(R)-2-methylmalate dehydratase small subunit: leuD.
3) 2-Methylmaleate <=> D-erythro-3-Methylmalate. 2-Methylmaleate + H2O <=> D-erythro-3-Methylmalate (R03898, EC 4.2.1.35). Catalysed by 3-isopropylmalate/(R)-2-methylmalate dehydratase large subunit: leuC; 3-isopropylmalate/(R)-2-methylmalate dehydratase small subunit: leuD.
4) D-erythro-3-Methylmalate <=> 2-Oxobutanoate. 2-Oxobutanoate + CO2 + NADH + H+ <=> D-erythro-3-Methylmalate + NAD+ (R00994, EC 1.1.1.85). Catalysed by 3-isopropylmalate dehydrogenase: leuB.

[Reaction sequence 54 (genes listed for only part of it)]
1) GMP <=> Guanosine. GMP + H2O <=> Guanosine + Orthophosphate (R01227, EC 3.1.3.5). Catalysed by 5'/3'-nucleotidase: surE; 5'-nucleotidase / UDP-sugar diphosphatase: ushA.
2) Guanosine <=> Guanine. Guanosine + Orthophosphate <=> Guanine + alpha-D-Ribose 1-phosphate (R02147, EC 2.4.2.1). Catalysed by purine-nucleoside phosphorylase: deoD.
3) Guanine <=> Xanthine. Guanine + H2O <=> Xanthine + Ammonia (R01676, EC 3.5.4.3). Catalysed by guanine deaminase: guaD (M4S28_17320).
4) Xanthine <=> Urate. Reaction R02103 or R02107.

[Reaction sequence 55 (genes listed for only part of it)]
1) 3-Phospho-D-glycerate <=> 3-Phosphonooxypyruvate. Reaction R01513.
2) 3-Phosphonooxypyruvate <=> O-Phospho-L-serine. O-Phospho-L-serine + 2-Oxoglutarate <=> 3-Phosphonooxypyruvate + L-Glutamate (R04173, EC 2.6.1.52). Catalysed by phosphoserine aminotransferase: serC.
3) O-Phospho-L-serine <=> L-Serine. O-Phospho-L-serine + H2O <=> L-Serine + Orthophosphate (R00582, EC 3.1.3.3). Catalysed by phosphoserine phosphatase: serB (M4S28_14250).

[Reaction sequence 56 (genes listed for only part of it)]
1) Dimethylallyl diphosphate + Isopentenyl diphosphate <=> Geranyl diphosphate. Dimethylallyl diphosphate + Isopentenyl diphosphate <=> Diphosphate + Geranyl diphosphate (R01658, EC 2.5.1.1). Catalysed by farnesyl diphosphate synthase: ispA (M4S28_13885).
2) Geranyl diphosphate + Isopentenyl diphosphate <=> trans,trans-Farnesyl diphosphate. Geranyl diphosphate + Isopentenyl diphosphate <=> Diphosphate + trans,trans-Farnesyl diphosphate (R02003, EC 2.5.1.10). Catalysed by farnesyl diphosphate synthase: ispA.
3) trans,trans-Farnesyl diphosphate + Isopentenyl diphosphate <=> Geranylgeranyl diphosphate. Reaction R02061.

[Reaction sequence 57 (genes listed for only part of it)]
1) L-Arginine <=> Agmatine. L-Arginine <=> Agmatine + CO2 (R00566, EC 4.1.1.19). Catalysed by arginine decarboxylase: speA (M4S28_11025).
2) Agmatine <=> Putrescine. Agmatine + H2O <=> Putrescine + Urea (R01157, EC 3.5.3.11). Catalysed by agmatinase: speB (M4S28_11020).
3) New starting compound: S-Adenosyl-L-methionine <=> S-Adenosylmethioninamine. Reaction R00178.
4) S-Adenosylmethioninamine + Putrescine <=> Spermidine. Reaction R01920.

[Reaction sequence 58 (genes listed for only part of it)]
1) L-Glutamate <=> L-Glutamyl 5-phosphate. ATP + L-Glutamate <=> ADP + L-Glutamyl 5-phosphate (R00239, EC 2.7.2.11). Catalysed by glutamate 5-kinase: proB (M4S28_13945).
2) L-Glutamyl 5-phosphate <=> L-Glutamate 5-semialdehyde. Reaction R03313.
3) L-Glutamate 5-semialdehyde <=> (S)-1-Pyrroline-5-carboxylate. L-Glutamate 5-semialdehyde <=> (S)-1-Pyrroline-5-carboxylate + H2O (R03314). Non-enzymatic.
4) (S)-1-Pyrroline-5-carboxylate <=> L-Proline. L-Proline + NADP+ <=> (S)-1-Pyrroline-5-carboxylate + NADPH + H+ (R01251, EC 1.5.1.2). Catalysed by pyrroline-5-carboxylate reductase: proC (M4S28_15280).

[Reaction sequence 59 (genes listed for only part of it)]
1) Sedoheptulose 7-phosphate <=> D-glycero-alpha-D-manno-Heptose 7-phosphate (R09769, EC 5.3.1.28). Catalysed by D-sedoheptulose 7-phosphate isomerase: lpcA.
2) D-glycero-alpha-D-manno-Heptose 7-phosphate <=> D-glycero-alpha-D-manno-Heptose 1,7-bisphosphate. Reaction R09770.
3) D-glycero-alpha-D-manno-Heptose 1,7-bisphosphate <=> D-glycero-alpha-D-manno-Heptose 1-phosphate. D-glycero-alpha-D-manno-Heptose 1,7-bisphosphate + H2O <=> D-glycero-alpha-D-manno-Heptose 1-phosphate + Orthophosphate (R09771, EC 3.1.3.83). Catalysed by D-glycero-D-manno-heptose 1,7-bisphosphate phosphatase: gmhB.
4) D-glycero-alpha-D-manno-Heptose 1-phosphate <=> GDP-D-glycero-alpha-D-manno-heptose. Reaction R09772.

[Further reactions]
* (3R)-3-Hydroxybutanoyl-[acyl-carrier protein] <=> But-2-enoyl-[acyl-carrier protein]. (3R)-3-Hydroxybutanoyl-[acyl-carrier protein] <=> But-2-enoyl-[acyl-carrier protein] + H2O (R04428, EC 4.2.1.59). Catalysed by 3-hydroxyacyl-[acyl-carrier protein] dehydratase / trans-2-decenoyl-[acyl-carrier protein] isomerase: fabA (M4S28_10155); 3-hydroxyacyl-[acyl-carrier-protein] dehydratase: fabZ (M4S28_13550).
* (3R)-3-Hydroxyhexanoyl-[acyl-carrier protein] <=> trans-Hex-2-enoyl-[acp]. (3R)-3-Hydroxyhexanoyl-[acyl-carrier protein] <=> trans-Hex-2-enoyl-[acp] + H2O (R04954, EC 4.2.1.59). Catalysed by 3-hydroxyacyl-[acyl-carrier protein] dehydratase / trans-2-decenoyl-[acyl-carrier protein] isomerase: fabA; 3-hydroxyacyl-[acyl-carrier-protein] dehydratase: fabZ.
* (3R)-3-Hydroxyoctanoyl-[acyl-carrier protein] <=> trans-Oct-2-enoyl-[acp]. (3R)-3-Hydroxyoctanoyl-[acyl-carrier protein] <=> trans-Oct-2-enoyl-[acp] + H2O (R04537, EC 4.2.1.59). Catalysed by 3-hydroxyacyl-[acyl-carrier protein] dehydratase / trans-2-decenoyl-[acyl-carrier protein] isomerase: fabA; 3-hydroxyacyl-[acyl-carrier-protein] dehydratase: fabZ.
* (3R)-3-Hydroxydecanoyl-[acyl-carrier protein] <=> trans-Dec-2-enoyl-[acp]. (3R)-3-Hydroxydecanoyl-[acyl-carrier protein] <=> trans-Dec-2-enoyl-[acp] + H2O (R04535, EC 4.2.1.59). Catalysed by 3-hydroxyacyl-[acyl-carrier protein] dehydratase / trans-2-decenoyl-[acyl-carrier protein] isomerase: fabA; 3-hydroxyacyl-[acyl-carrier-protein] dehydratase: fabZ.
* (3R)-3-Hydroxydodecanoyl-[acyl-carrier protein] <=> trans-Dodec-2-enoyl-[acp]. (3R)-3-Hydroxydodecanoyl-[acyl-carrier protein] <=> trans-Dodec-2-enoyl-[acp] + H2O (R04965, EC 4.2.1.59). Catalysed by 3-hydroxyacyl-[acyl-carrier protein] dehydratase / trans-2-decenoyl-[acyl-carrier protein] isomerase: fabA; 3-hydroxyacyl-[acyl-carrier-protein] dehydratase: fabZ.
* (3R)-3-Hydroxytetradecanoyl-[acyl-carrier protein] <=> trans-Tetradec-2-enoyl-[acp]. (3R)-3-Hydroxytetradecanoyl-[acyl-carrier protein] <=> trans-Tetradec-2-enoyl-[acp] + H2O (R04568, EC 4.2.1.59). Catalysed by 3-hydroxyacyl-[acyl-carrier protein] dehydratase / trans-2-decenoyl-[acyl-carrier protein] isomerase: fabA; 3-hydroxyacyl-[acyl-carrier-protein] dehydratase: fabZ.
* (3R)-3-Hydroxypalmitoyl-[acyl-carrier protein] <=> trans-Hexadec-2-enoyl-[acp]. (3R)-3-Hydroxypalmitoyl-[acyl-carrier protein] <=> trans-Hexadec-2-enoyl-[acp] + H2O (R04544, EC 4.2.1.59). Catalysed by 3-hydroxyacyl-[acyl-carrier protein] dehydratase / trans-2-decenoyl-[acyl-carrier protein] isomerase: fabA; 3-hydroxyacyl-[acyl-carrier-protein] dehydratase: fabZ.
* Acetyl-CoA <=> Malonyl-CoA. ATP + Acetyl-CoA + HCO3- <=> ADP + Orthophosphate + Malonyl-CoA (R00742, EC 6.4.1.2). Catalysed by acetyl-CoA carboxylase, biotin carboxylase subunit: accC (M4S28_00285); acetyl-CoA carboxylase carboxyl transferase subunit beta: accD (M4S28_07965), accD (M4S28_12845); acetyl-CoA carboxylase biotin carboxyl carrier protein: accB (M4S28_00280).
* 3-Hydroxypropionyl-CoA <=> Propenoyl-CoA. 3-Hydroxypropionyl-CoA <=> Propenoyl-CoA + H2O (R03045, EC 4.2.1.17). Catalysed by 3-hydroxyacyl-CoA dehydrogenase / enoyl-CoA hydratase / 3-hydroxybutyryl-CoA epimerase: fadJ; 3-hydroxyacyl-CoA dehydrogenase / enoyl-CoA hydratase / 3-hydroxybutyryl-CoA epimerase / enoyl-CoA isomerase: fadB.
* Acetaldehyde <=> Acetyl-CoA. Acetaldehyde + CoA + NAD+ <=> Acetyl-CoA + NADH + H+ (R00228, EC 1.2.1.10). Catalysed by acetaldehyde dehydrogenase / alcohol dehydrogenase: adhE (M4S28_12595).
* 3-Oxo-OPC8-CoA <=> OPC6-CoA. OPC6-CoA + Acetyl-CoA <=> CoA + 3-Oxo-OPC8-CoA (R07891, EC 2.3.1.16). Catalysed by acetyl-CoA acyltransferase: fadA, fadI.
* 3-Oxo-OPC6-CoA <=> OPC4-CoA. OPC4-CoA + Acetyl-CoA <=> CoA + 3-Oxo-OPC6-CoA (R07895, EC 2.3.1.16). Catalysed by acetyl-CoA acyltransferase: fadA, fadI.
* 3-Oxo-OPC4-CoA <=> (+)-7-Isojasmonic acid CoA. (+)-7-Isojasmonic acid CoA + Acetyl-CoA <=> CoA + 3-Oxo-OPC4-CoA (R07899, EC 2.3.1.16). Catalysed by acetyl-CoA acyltransferase: fadA, fadI.
* Succinate <=> Succinyl-CoA. ATP + Succinate + CoA <=> ADP + Orthophosphate + Succinyl-CoA (R00405, EC 6.2.1.5). Catalysed by succinyl-CoA synthetase alpha subunit: sucD (M4S28_13060); succinyl-CoA synthetase beta subunit: sucC (M4S28_13065).
* 2-Oxoglutarate <=> L-Glutamate. L-Glutamate + NADP+ + H2O <=> 2-Oxoglutarate + Ammonia + NADPH + H+ (R00248, EC 1.4.1.13). Catalysed by glutamate synthase (NADPH) large chain: gltB (M4S28_03630), gltB (M4S28_03640); glutamate synthase (NADPH) small chain: M4S28_03635.
* D-Erythrose 4-phosphate + Glycerone phosphate <=> Sedoheptulose 1,7-bisphosphate. Sedoheptulose 1,7-bisphosphate <=> Glycerone phosphate + D-Erythrose 4-phosphate (R01829, EC 4.1.2.13). Catalysed by fructose-bisphosphate aldolase, class II: fbaA.
* L-Methionine <=> S-Adenosyl-L-methionine. Orthophosphate + Diphosphate + S-Adenosyl-L-methionine <=> ATP + L-Methionine + H2O (R00177, EC 2.5.1.6). Catalysed by S-adenosylmethionine synthetase: metK (M4S28_15220).
* 5'-Methylthioadenosine <=> 5-Methylthio-D-ribose. 5'-Methylthioadenosine + H2O <=> Adenine + 5-Methylthio-D-ribose (R01401, EC 3.2.2.9). Catalysed by adenosylhomocysteine nucleosidase: mtnN (M4S28_03615).
* Uroporphyrinogen III <=> Precorrin 2. 2 S-Adenosyl-L-methionine + Uroporphyrinogen III <=> 2 S-Adenosyl-L-homocysteine + Precorrin 2 (R03194, EC 2.1.1.107). Catalysed by uroporphyrin-III C-methyltransferase: cobA (M4S28_22840).
* (S)-2-Hydroxyglutarate <=> 2-Oxoglutarate. (S)-2-Hydroxyglutarate + Quinone <=> 2-Oxoglutarate + Hydroquinone (R12217, EC 1.1.5.13). Catalysed by (S)-2-hydroxyglutarate dehydrogenase: lhgO (M4S28_18975).
* Isochorismate <=> 2-Succinyl-5-enolpyruvyl-6-hydroxy-3-cyclohexene-1-carboxylate. Isochorismate + 2-Oxoglutarate <=> 2-Succinyl-5-enolpyruvyl-6-hydroxy-3-cyclohexene-1-carboxylate + CO2 (R08165, EC 2.2.1.9). Catalysed by 2-succinyl-5-enolpyruvyl-6-hydroxy-3-cyclohexene-1-carboxylate synthase: menD (M4S28_05740).
* (1R,6R)-6-Hydroxy-2-succinylcyclohexa-2,4-diene-1-carboxylate <=> 2-Succinylbenzoate. 2-Succinylbenzoate + H2O <=> (1R,6R)-6-Hydroxy-2-succinylcyclohexa-2,4-diene-1-carboxylate (R04031, EC 4.2.1.113). Catalysed by o-succinylbenzoate synthase: menC (M4S28_05755).
* 2-Succinylbenzoate <=> 2-Succinylbenzoyl-CoA. ATP + 2-Succinylbenzoate + CoA <=> AMP + Diphosphate + 2-Succinylbenzoyl-CoA (R04030, EC 6.2.1.26). Catalysed by o-succinylbenzoate---CoA ligase: menE (M4S28_05760).
* 2-Succinylbenzoyl-CoA <=> 1,4-Dihydroxy-2-naphthoyl-CoA. 2-Succinylbenzoyl-CoA <=> 1,4-Dihydroxy-2-naphthoyl-CoA + H2O (R07263, EC 4.1.3.36). Catalysed by naphthoate synthase: menB (M4S28_05750).
* Glyoxylate + L-Glutamate <=> 2-Oxoglutarate + Glycine. Glycine + 2-Oxoglutarate <=> Glyoxylate + L-Glutamate (R00372, EC 2.6.1.44). Catalysed by alanine-glyoxylate transaminase / serine-glyoxylate transaminase / serine-pyruvate transaminase: M4S28_02875.
* Glyoxylate <=> Glycine. L-Alanine + Glyoxylate <=> Pyruvate + Glycine (R00369, EC 2.6.1.44). Catalysed by alanine-glyoxylate transaminase / serine-glyoxylate transaminase / serine-pyruvate transaminase: M4S28_02875.
* Glycine <=> Ammonia. Glycine + Tetrahydrofolate + NAD+ <=> 5,10-Methylenetetrahydrofolate + Ammonia + CO2 + NADH + H+ (R01221, EC 1.4.1.27). Catalysed by glycine cleavage system T protein (aminomethyltransferase): gcvT (M4S28_23610); glycine cleavage system H protein: gcvH (M4S28_23625).
* Malonyl-[acyl-carrier protein] <=> Malonyl-[acp] methyl ester. S-Adenosyl-L-methionine + Malonyl-[acyl-carrier protein] <=> S-Adenosyl-L-homocysteine + Malonyl-[acp] methyl ester (R09543, EC 2.1.1.197). Catalysed by malonyl-CoA O-methyltransferase: bioC (M4S28_06605).
* 3-Hydroxyglutaryl-[acp] methyl ester <=> Enoylglutaryl-[acp] methyl ester. 3-Hydroxyglutaryl-[acp] methyl ester <=> Enoylglutaryl-[acp] methyl ester + H2O (R10117, EC 4.2.1.59). Catalysed by 3-hydroxyacyl-[acyl-carrier-protein] dehydratase: fabZ.
* 3-Hydroxypimeloyl-[acp] methyl ester <=> Enoylpimeloyl-[acp] methyl ester. 3-Hydroxypimeloyl-[acp] methyl ester <=> Enoylpimeloyl-[acp] methyl ester + H2O (R10121, EC 4.2.1.59). Catalysed by 3-hydroxyacyl-[acyl-carrier-protein] dehydratase: fabZ.
* Pimeloyl-[acyl-carrier protein] methyl ester <=> Pimeloyl-[acyl-carrier protein]. Pimeloyl-[acyl-carrier protein] methyl ester + H2O <=> Pimeloyl-[acyl-carrier protein] + Methanol (R09725, EC 3.1.1.85). Catalysed by pimeloyl-[acyl-carrier protein] methyl ester esterase: bioH (M4S28_02005).
* Adenylyl-[sulfur-carrier protein] <=> Thiocarboxy-[sulfur-carrier protein]. [Enzyme]-S-sulfanylcysteine + Adenylyl-[sulfur-carrier protein] + Reduced acceptor <=> AMP + Thiocarboxy-[sulfur-carrier protein] + [Enzyme]-cysteine + Acceptor (R07461, EC 2.8.1.4). Catalysed by tRNA uracil 4-sulfurtransferase: thiI (M4S28_13865).
* L-Tyrosine <=> Iminoglycine. L-Tyrosine + S-Adenosyl-L-methionine + Reduced acceptor <=> Iminoglycine + 4-Cresol + 5'-Deoxyadenosine + L-Methionine + Acceptor (R10246, EC 4.1.99.19). Catalysed by 2-iminoacetate synthase: thiH (M4S28_01000).
* Aminoimidazole ribotide <=> 4-Amino-2-methyl-5-(phosphooxymethyl)pyrimidine. Aminoimidazole ribotide + S-Adenosyl-L-methionine <=> 4-Amino-2-methyl-5-(phosphooxymethyl)pyrimidine + 5'-Deoxyadenosine + L-Methionine + Formate + CO (R03472, EC 4.1.99.17). Catalysed by phosphomethylpyrimidine synthase: thiC (M4S28_01025).
* Thiamin monophosphate <=> Thiamin diphosphate. ATP + Thiamin monophosphate <=> ADP + Thiamin diphosphate (R00617, EC 2.7.4.16). Catalysed by thiamine-monophosphate kinase: thiL (M4S28_13905).
* 4-Hydroxybenzoate + all-trans-Polyprenyl diphosphate <=> 4-Hydroxy-3-polyprenylbenzoate. all-trans-Polyprenyl diphosphate + 4-Hydroxybenzoate <=> 4-Hydroxy-3-polyprenylbenzoate + Diphosphate (R05000, EC 2.5.1.39). Catalysed by 4-hydroxybenzoate polyprenyltransferase: ubiA (M4S28_00615).
* 2-Polyprenyl-6-hydroxyphenol <=> 2-Polyprenyl-6-methoxyphenol. 2-Polyprenyl-6-hydroxyphenol + S-Adenosyl-L-methionine <=> 2-Polyprenyl-6-methoxyphenol + S-Adenosyl-L-homocysteine (R08769, EC 2.1.1.222). Catalysed by 2-polyprenyl-6-hydroxyphenyl methylase / 3-demethylubiquinone-9 3-methyltransferase: ubiG (M4S28_11450).
* 2-Polyprenyl-6-methoxyphenol <=> 2-Methoxy-6-all-trans-polyprenyl-1,4-benzoquinol. 2-Polyprenyl-6-methoxyphenol + Oxygen <=> 2-Methoxy-6-all-trans-polyprenyl-1,4-benzoquinol + H2O (R12658, EC 1.14.13.-). Catalysed by 2-octaprenyl-6-methoxyphenol hydroxylase: ubiH (M4S28_15140).
* 3-Demethylubiquinol <=> Ubiquinol. S-Adenosyl-L-methionine + 3-Demethylubiquinol <=> S-Adenosyl-L-homocysteine + Ubiquinol (R12657, EC 2.1.1.64). Catalysed by 2-polyprenyl-6-hydroxyphenyl methylase / 3-demethylubiquinone-9 3-methyltransferase: ubiG.
* 5-Carboxy-2-pentenoyl-CoA <=> (3S)-3-Hydroxyadipyl-CoA. 5-Carboxy-2-pentenoyl-CoA + H2O <=> (3S)-3-Hydroxyadipyl-CoA (R06942, EC 4.2.1.17). Catalysed by 3-hydroxyacyl-CoA dehydrogenase / enoyl-CoA hydratase / 3-hydroxybutyryl-CoA epimerase: fadJ; 3-hydroxyacyl-CoA dehydrogenase / enoyl-CoA hydratase / 3-hydroxybutyryl-CoA epimerase / enoyl-CoA isomerase: fadB.
* (3S)-3-Hydroxyadipyl-CoA <=> 3-Oxoadipyl-CoA. (3S)-3-Hydroxyadipyl-CoA + NAD+ <=> 3-Oxoadipyl-CoA + NADH + H+ (R06941, EC 1.1.1.35). Catalysed by 3-hydroxyacyl-CoA dehydrogenase / enoyl-CoA hydratase / 3-hydroxybutyryl-CoA epimerase: fadJ; 3-hydroxyacyl-CoA dehydrogenase / enoyl-CoA hydratase / 3-hydroxybutyryl-CoA epimerase / enoyl-CoA isomerase: fadB.
* 3-Oxoadipyl-CoA <=> Succinyl-CoA. Succinyl-CoA + Acetyl-CoA <=> CoA + 3-Oxoadipyl-CoA (R00829, EC 2.3.1.16). Catalysed by acetyl-CoA acyltransferase: fadA, fadI.
* Coproporphyrin III <=> Fe-coproporphyrin III. Fe-coproporphyrin III + 2 H+ <=> Coproporphyrin III + Fe2+ (R11329, EC 4.99.1.9). Catalysed by protoporphyrin/coproporphyrin ferrochelatase: hemH.
* 1-Deoxy-D-xylulose 5-phosphate <=> 2-C-Methyl-D-erythritol 4-phosphate. 2-C-Methyl-D-erythritol 4-phosphate + NADP+ <=> 1-Deoxy-D-xylulose 5-phosphate + NADPH + H+ (R05688, EC 1.1.1.267). Catalysed by 1-deoxy-D-xylulose-5-phosphate reductoisomerase: ispC (M4S28_13575).
* 2-C-Methyl-D-erythritol 2,4-cyclodiphosphate <=> 1-Hydroxy-2-methyl-2-butenyl 4-diphosphate. 2-C-Methyl-D-erythritol 2,4-cyclodiphosphate + 2 Reduced ferredoxin <=> 1-Hydroxy-2-methyl-2-butenyl 4-diphosphate + H2O + 2 Oxidized ferredoxin (R08689, EC 1.17.7.1). Catalysed by (E)-4-hydroxy-3-methylbut-2-enyl-diphosphate synthase: ispG (M4S28_04255).
* 2-C-Methyl-D-erythritol 2,4-cyclodiphosphate <=> 1-Hydroxy-2-methyl-2-butenyl 4-diphosphate. 1-Hydroxy-2-methyl-2-butenyl 4-diphosphate + H2O + Oxidized flavodoxin <=> 2-C-Methyl-D-erythritol 2,4-cyclodiphosphate + Reduced flavodoxin (R10859, EC 1.17.7.3). Catalysed by (E)-4-hydroxy-3-methylbut-2-enyl-diphosphate synthase: ispG.

The pathway described above: Metabolic pathways - Vibrio sp. J383
KEGG pathway viz01100
